GCA_025147485.1 (dienerlab/2026_strain_course): pentose phosphate pathway (non-oxidative branch) II
Organism: an organism or community that the file does not name
19 reactions and 6 genes.

1. diphosphate:D-fructose-6-phosphate 1-phosphotransferase, EC 2.7.1.90
   PPi + D-fructose-6-phosphate => H+ + Phosphate + D-fructose-1,6-bisphosphate  (cytosol)
   Genes: CP102263_1_1115 or CP102263_1_2208 or CP102263_1_3736

2. D-fructose-1,6-bisphosphate D-glyceraldehyde-3-phosphate-lyase (glycerone-phosphate-forming), EC 4.1.2.13
   D-fructose-1,6-bisphosphate <=> Glycerone-phosphate + Glyceraldehyde3-phosphate  (cytosol)
   Genes: CP102263_1_2142

3. Sedoheptulose 1,7-bisphosphate D-glyceraldehyde-3-phosphate-lyase, EC 4.1.2.13
   Sedoheptulose 1,7-bisphosphate <=> Glycerone-phosphate + D-Erythrose4-phosphate  (cytosol)
   Genes: CP102263_1_2142

4. D-Fructose 1-phosphate D-glyceraldehyde-3-phosphate-lyase, EC 4.1.2.13
   D-fructose-1-phosphate <=> Glycerone-phosphate + D-Glyceraldehyde  (cytosol)
   Genes: CP102263_1_2142

5. beta-D-fructose-1,6-bisphosphate D-glyceraldehyde-3-phosphate-lyase (glycerone-phosphate-forming), EC 4.1.2.13
   1,6-di-O-phosphonato-beta-D-fructofuranose <=> Glycerone-phosphate + Glyceraldehyde3-phosphate  (cytosol)
   Genes: CP102263_1_2142

6. D-Fructose 6-phosphate:D-glyceraldehyde-3-phosphate glycolaldehyde transferase, EC 2.2.1.1
   D-fructose-6-phosphate + Glyceraldehyde3-phosphate <=> D-Xylulose5-phosphate + D-Erythrose4-phosphate  (cytosol)
   Genes: CP102263_1_2229

7. D-Ribulose-5-phosphate 3-epimerase, EC 5.1.3.1
   D-Ribulose5-phosphate <=> D-Xylulose5-phosphate  (cytosol)
   Genes: CP102263_1_129

8. Sedoheptulose-7-phosphate:D-glyceraldehyde-3-phosphate glycolaldehyde transferase, EC 2.2.1.1
   Glyceraldehyde3-phosphate + Sedoheptulose7-phosphate <=> ribose-5-phosphate + D-Xylulose5-phosphate  (cytosol)
   Genes: CP102263_1_2229

9. D-ribose-5-phosphate aldose-ketose-isomerase, EC 5.3.1.6
   ribose-5-phosphate <=> D-Ribulose5-phosphate  (cytosol)

10. D-ribose-5-phosphate aldose-ketose-isomerase, EC 5.3.1.6
   alpha-D-Ribose 5-phosphate <=> D-Ribulose5-phosphate  (cytosol)

11. sedoheptulose-7-phosphate:D-glyceraldehyde-3-phosphate glycolaldehydetransferase, EC 2.2.1.1
   ribose-5-phosphate + Aminofructose 6-phosphate <=> Sedoheptulose7-phosphate + Iminoerythrose 4-phosphate  (cytosol)
   Genes: CP102263_1_2229

12. D-Sedoheptulose-7-phosphate:thiamin diphosphate glycolaldehydetransferase, EC 2.2.1.1
   TPP + Sedoheptulose7-phosphate <=> ribose-5-phosphate + 2-(1,2-Dihydroxyethyl)-TPP  (cytosol)
   Genes: CP102263_1_2229

13. D-xylulose-5-phosphate:thiamin diphosphate glycolaldehydetransferase, EC 2.2.1.1
   TPP + D-Xylulose5-phosphate <=> Glyceraldehyde3-phosphate + 2-(1,2-Dihydroxyethyl)-TPP  (cytosol)
   Genes: CP102263_1_2229

14. Sedoheptulose-7-phosphate:D-glyceraldehyde-3-phosphate glycolaldehyde transferase, EC 2.2.1.1
   Glyceraldehyde3-phosphate + Sedoheptulose7-phosphate <=> D-Xylulose5-phosphate + alpha-D-Ribose 5-phosphate  (cytosol)
   Genes: CP102263_1_2229

15. beta-D-Fructose 6-phosphate:D-glyceraldehyde-3-phosphate glycolaldehyde transferase, EC 2.2.1.1
   Glyceraldehyde3-phosphate + 6-O-phosphonato-beta-D-fructofuranose <=> D-Xylulose5-phosphate + D-Erythrose4-phosphate  (cytosol)
   Genes: CP102263_1_2229

16. sedoheptulose-7-phosphate:D-glyceraldehyde-3-phosphate glycolaldehydetransferase, EC 2.2.1.1
   Aminofructose 6-phosphate + alpha-D-Ribose 5-phosphate <=> Sedoheptulose7-phosphate + Iminoerythrose 4-phosphate  (cytosol)
   Genes: CP102263_1_2229

17. D-Sedoheptulose-7-phosphate:thiamin diphosphate glycolaldehydetransferase, EC 2.2.1.1
   TPP + Sedoheptulose7-phosphate <=> 2-(1,2-Dihydroxyethyl)-TPP + alpha-D-Ribose 5-phosphate  (cytosol)
   Genes: CP102263_1_2229

18. diphosphate:beta-D-fructose-6-phosphate 1-phosphotransferase, EC 2.7.1.90
   PPi + 6-O-phosphonato-beta-D-fructofuranose => H+ + Phosphate + 1,6-di-O-phosphonato-beta-D-fructofuranose  (cytosol)
   Genes: CP102263_1_1115 or CP102263_1_2208 or CP102263_1_3736

19. Ribulose Phosphate 3 Epimerase, EC 5.1.3.1
   L-ribulose-5-phosphate <=> L-Xylulose 5-phosphate  (cytosol)
   Genes: CP102263_1_129